Transport in an organism or community that the file does not name (part 1 of 2)
Subsystem of Aliivibrio_sp_A13_bc59_testmultiplegenomes (TheMEMOLab/SalmonMicrobialGenomeAtlas_SMGA), a genome-scale metabolic model of an organism or community that the file does not name. It holds 145 reactions and 218 genes.
The model file names no subsystems; reactions are grouped by the subsystem or pathway that their identifiers have in BiGG, VMH, KEGG or MetaCyc, so a group may be only a fragment of its pathway.

1. trehalose transport via PEP Pyr PTS
   Trehalose [extracellular space] + Phosphoenolpyruvate [cytosol] <-> Pyruvate [cytosol] + Alpha,alpha'-Trehalose 6-phosphate [cytosol]
   Genes: Aliivibrio_sp._A13_bc59__testmultiplegenomes.RAST.CDS.4100 or Aliivibrio_sp._A13_bc59__testmultiplegenomes.RAST.CDS.4100 or (Aliivibrio_sp._A13_bc59__testmultiplegenomes.RAST.CDS.3270 or Aliivibrio_sp._A13_bc59__testmultiplegenomes.RAST.CDS.1649)

2. N Acetyl D glucosamine transport via PEP Pyr PTS
   N-Acetyl-D-glucosamine [extracellular space] + Phosphoenolpyruvate [cytosol] <-> Pyruvate [cytosol] + N-Acetyl-D-glucosamine 6-phosphate [cytosol]
   Genes: Aliivibrio_sp._A13_bc59__testmultiplegenomes.RAST.CDS.3270 or Aliivibrio_sp._A13_bc59__testmultiplegenomes.RAST.CDS.1649

3. arbutin transport via PEP Pyr PTS
   Arbutin [extracellular space] + Phosphoenolpyruvate [cytosol] <-> Pyruvate [cytosol] + Arbutin 6-phosphate [cytosol]
   Genes: Aliivibrio_sp._A13_bc59__testmultiplegenomes.RAST.CDS.3270 or Aliivibrio_sp._A13_bc59__testmultiplegenomes.RAST.CDS.1649

4. cellobiose transport via PEP Pyr PTS
   Cellobiose [extracellular space] + Phosphoenolpyruvate [cytosol] <-> Pyruvate [cytosol] + 6-Phospho-beta-D-glucosyl-(1,4)-D-glucose [cytosol]
   Genes: Aliivibrio_sp._A13_bc59__testmultiplegenomes.RAST.CDS.863 or Aliivibrio_sp._A13_bc59__testmultiplegenomes.RAST.CDS.862

5. D fructose transport via PEP Pyr PTS
   D-Fructose [extracellular space] + Phosphoenolpyruvate [cytosol] <-> Pyruvate [cytosol] + D-Fructose 1-phosphate [cytosol]
   Genes: (Aliivibrio_sp._A13_bc59__testmultiplegenomes.RAST.CDS.3030 or Aliivibrio_sp._A13_bc59__testmultiplegenomes.RAST.CDS.3760) or (Aliivibrio_sp._A13_bc59__testmultiplegenomes.RAST.CDS.3273 and (Aliivibrio_sp._A13_bc59__testmultiplegenomes.RAST.CDS.3270 or Aliivibrio_sp._A13_bc59__testmultiplegenomes.RAST.CDS.1649)) or Aliivibrio_sp._A13_bc59__testmultiplegenomes.RAST.CDS.3030 or (Aliivibrio_sp._A13_bc59__testmultiplegenomes.RAST.CDS.3760 or Aliivibrio_sp._A13_bc59__testmultiplegenomes.RAST.CDS.3708 or Aliivibrio_sp._A13_bc59__testmultiplegenomes.RAST.CDS.3028) or (Aliivibrio_sp._A13_bc59__testmultiplegenomes.RAST.CDS.3760 or Aliivibrio_sp._A13_bc59__testmultiplegenomes.RAST.CDS.3028 or Aliivibrio_sp._A13_bc59__testmultiplegenomes.RAST.CDS.3708)

6. Galactitol transport via PEP Pyr PTS
   Galactitol [extracellular space] + Phosphoenolpyruvate [cytosol] <-> Pyruvate [cytosol] + Galactitol 1-phosphate [cytosol]
   Genes: Aliivibrio_sp._A13_bc59__testmultiplegenomes.RAST.CDS.1649 or Aliivibrio_sp._A13_bc59__testmultiplegenomes.RAST.CDS.3270

7. D glucosamine transport via PEP Pyr PTS
   D-Glucosamine [extracellular space] + Phosphoenolpyruvate [cytosol] <-> Pyruvate [cytosol] + D-Glucosamine 6-phosphate [cytosol]
   Genes: Aliivibrio_sp._A13_bc59__testmultiplegenomes.RAST.CDS.1649 or Aliivibrio_sp._A13_bc59__testmultiplegenomes.RAST.CDS.3270

8. maltose transport via PEP Pyr PTS
   Maltose [extracellular space] + Phosphoenolpyruvate [cytosol] <-> Pyruvate [cytosol] + Maltose 6'-phosphate [cytosol]
   Genes: (Aliivibrio_sp._A13_bc59__testmultiplegenomes.RAST.CDS.2835 or Aliivibrio_sp._A13_bc59__testmultiplegenomes.RAST.CDS.2010) or (Aliivibrio_sp._A13_bc59__testmultiplegenomes.RAST.CDS.1649 or Aliivibrio_sp._A13_bc59__testmultiplegenomes.RAST.CDS.3270) or Aliivibrio_sp._A13_bc59__testmultiplegenomes.RAST.CDS.883 or Aliivibrio_sp._A13_bc59__testmultiplegenomes.RAST.CDS.883

9. D mannose transport via PEP Pyr PTS
   D-Mannose [extracellular space] + Phosphoenolpyruvate [cytosol] <-> Pyruvate [cytosol] + D-Mannose 6-phosphate [cytosol]
   Genes: (Aliivibrio_sp._A13_bc59__testmultiplegenomes.RAST.CDS.3270 or Aliivibrio_sp._A13_bc59__testmultiplegenomes.RAST.CDS.1649) or Aliivibrio_sp._A13_bc59__testmultiplegenomes.RAST.CDS.3764 or Aliivibrio_sp._A13_bc59__testmultiplegenomes.RAST.CDS.3764 or Aliivibrio_sp._A13_bc59__testmultiplegenomes.RAST.CDS.3764

10. Mannose 6 phosphate transport via phosphate antiport periplasm
   2 Phosphate [cytosol] + D-Mannose 6-phosphate [extracellular space] <-> 2 Phosphate [extracellular space] + D-Mannose 6-phosphate [cytosol]
   Genes: Aliivibrio_sp._A13_bc59__testmultiplegenomes.RAST.CDS.3210

11. mannitol transport via PEP Pyr PTS
   D-Mannitol [extracellular space] + Phosphoenolpyruvate [cytosol] <-> Pyruvate [cytosol] + D-Mannitol 1-phosphate [cytosol]
   Genes: (Aliivibrio_sp._A13_bc59__testmultiplegenomes.RAST.CDS.3270 or Aliivibrio_sp._A13_bc59__testmultiplegenomes.RAST.CDS.1649) or Aliivibrio_sp._A13_bc59__testmultiplegenomes.RAST.CDS.3188 or (Aliivibrio_sp._A13_bc59__testmultiplegenomes.RAST.CDS.3187 or Aliivibrio_sp._A13_bc59__testmultiplegenomes.RAST.CDS.2105) or (Aliivibrio_sp._A13_bc59__testmultiplegenomes.RAST.CDS.3187 or Aliivibrio_sp._A13_bc59__testmultiplegenomes.RAST.CDS.2105) or Aliivibrio_sp._A13_bc59__testmultiplegenomes.RAST.CDS.2105

12. salicin transport via PEP Pyr PTS
   Salicin [extracellular space] + Phosphoenolpyruvate [cytosol] <-> Pyruvate [cytosol] + salc6p [cytosol]
   Genes: Aliivibrio_sp._A13_bc59__testmultiplegenomes.RAST.CDS.3270 or Aliivibrio_sp._A13_bc59__testmultiplegenomes.RAST.CDS.1649

13. sucrose transport via PEP Pyr PTS
   Sucrose [extracellular space] + Phosphoenolpyruvate [cytosol] <-> Pyruvate [cytosol] + Sucrose 6-phosphate [cytosol]
   Genes: Aliivibrio_sp._A13_bc59__testmultiplegenomes.RAST.CDS.1649 or Aliivibrio_sp._A13_bc59__testmultiplegenomes.RAST.CDS.3270

14. N acetylmuramate transport via PEP Pyr PTS periplasm
   N-Acetylmuramate [extracellular space] + Phosphoenolpyruvate [cytosol] <-> Pyruvate [cytosol] + N-acetylmuramate 6-phosphate [cytosol]
   Genes: Aliivibrio_sp._A13_bc59__testmultiplegenomes.RAST.CDS.705 or Aliivibrio_sp._A13_bc59__testmultiplegenomes.RAST.CDS.705

15. RXN0 2522cp
   2(alpha-D-Mannosyl)-D-glycerate [extracellular space] + Phosphoenolpyruvate [cytosol] <-> Pyruvate [cytosol] + 2(alpha-D-Mannosyl-6-phosphate)-D-glycerate [cytosol]
   Genes: Aliivibrio_sp._A13_bc59__testmultiplegenomes.RAST.CDS.3205 or Aliivibrio_sp._A13_bc59__testmultiplegenomes.RAST.CDS.3205 or Aliivibrio_sp._A13_bc59__testmultiplegenomes.RAST.CDS.3205

16. D sorbitol transport via PEP Pyr PTS periplasm
   D-Sorbitol [extracellular space] + Phosphoenolpyruvate [cytosol] <-> Pyruvate [cytosol] + D-Sorbitol 6-phosphate [cytosol]
   Genes: Aliivibrio_sp._A13_bc59__testmultiplegenomes.RAST.CDS.1649 or Aliivibrio_sp._A13_bc59__testmultiplegenomes.RAST.CDS.3270

17. phosphate transporting ATPase, EC 3.6.3.27, 3.A.1.7.-, 7.3.2.1
   ATP [cytosol] + H2O [cytosol] + Phosphate [extracellular space] -> H+ [cytosol] + ADP [cytosol] + 2 Phosphate [cytosol]
   Genes: (Aliivibrio_sp._A13_bc59__testmultiplegenomes.RAST.CDS.4138 or Aliivibrio_sp._A13_bc59__testmultiplegenomes.RAST.CDS.1741 or Aliivibrio_sp._A13_bc59__testmultiplegenomes.RAST.CDS.1343) or (Aliivibrio_sp._A13_bc59__testmultiplegenomes.RAST.CDS.1740 or Aliivibrio_sp._A13_bc59__testmultiplegenomes.RAST.CDS.1344) or (Aliivibrio_sp._A13_bc59__testmultiplegenomes.RAST.CDS.1737 or Aliivibrio_sp._A13_bc59__testmultiplegenomes.RAST.CDS.1346) or Aliivibrio_sp._A13_bc59__testmultiplegenomes.RAST.CDS.3744 or (Aliivibrio_sp._A13_bc59__testmultiplegenomes.RAST.CDS.1345 or Aliivibrio_sp._A13_bc59__testmultiplegenomes.RAST.CDS.1739 or Aliivibrio_sp._A13_bc59__testmultiplegenomes.RAST.CDS.1738)

18. Heme transport via ABC system
   ATP [cytosol] + H2O [cytosol] + Protoheme [extracellular space] -> H+ [cytosol] + ADP [cytosol] + Phosphate [cytosol] + Protoheme [cytosol]
   Genes: Aliivibrio_sp._A13_bc59__testmultiplegenomes.RAST.CDS.1571 or Aliivibrio_sp._A13_bc59__testmultiplegenomes.RAST.CDS.1570 or Aliivibrio_sp._A13_bc59__testmultiplegenomes.RAST.CDS.1572 or Aliivibrio_sp._A13_bc59__testmultiplegenomes.RAST.CDS.1569

19. zinc transport via ABC system, EC 3.A.1.15.-, 7.2.2.s
   ATP [cytosol] + H2O [cytosol] + Zinc [extracellular space] -> H+ [cytosol] + ADP [cytosol] + Phosphate [cytosol] + Zinc [cytosol]
   Genes: Aliivibrio_sp._A13_bc59__testmultiplegenomes.RAST.CDS.403 or Aliivibrio_sp._A13_bc59__testmultiplegenomes.RAST.CDS.401 or Aliivibrio_sp._A13_bc59__testmultiplegenomes.RAST.CDS.402

20. sulfate transporting ATPase, EC 3.6.3.25
   ATP [cytosol] + H2O [cytosol] + Sulfate [extracellular space] -> H+ [cytosol] + ADP [cytosol] + Phosphate [cytosol] + Sulfate [cytosol]
   Genes: Aliivibrio_sp._A13_bc59__testmultiplegenomes.RAST.CDS.1646

21. sulfate transport in via proton symport, EC 2.A.53.-.-
   H+ [extracellular space] + Sulfate [extracellular space] <-> H+ [cytosol] + Sulfate [cytosol]
   Genes: Aliivibrio_sp._A13_bc59__testmultiplegenomes.RAST.CDS.3393 or Aliivibrio_sp._A13_bc59__testmultiplegenomes.RAST.CDS.1485 or Aliivibrio_sp._A13_bc59__testmultiplegenomes.RAST.CDS.3418

22. ATP phosphohydrolase polar amino acid importing, EC 3.6.3.21, 3.A.1.3.-
   ATP [cytosol] + H2O [cytosol] + L-Arginine [extracellular space] -> H+ [cytosol] + ADP [cytosol] + Phosphate [cytosol] + L-Arginine [cytosol]
   Genes: Aliivibrio_sp._A13_bc59__testmultiplegenomes.RAST.CDS.1318 or Aliivibrio_sp._A13_bc59__testmultiplegenomes.RAST.CDS.1316

23. TRANS RXNBWI 115637cemaizeexpARG
   L-Arginine [extracellular space] + H+ [extracellular space] <-> H+ [cytosol] + L-Arginine [cytosol]
   Genes: unknown gene

24. arginineornithine antiporter periplasm
   L-Arginine [extracellular space] + Ornithine [cytosol] <-> Ornithine [extracellular space] + L-Arginine [cytosol]
   Genes: Aliivibrio_sp._A13_bc59__testmultiplegenomes.RAST.CDS.1653

25. ornithine transport via ABC system, EC 3.6.3.21
   ATP [cytosol] + H2O [cytosol] + Ornithine [extracellular space] -> H+ [cytosol] + ADP [cytosol] + Phosphate [cytosol] + Ornithine [cytosol]
   Genes: Aliivibrio_sp._A13_bc59__testmultiplegenomes.RAST.CDS.1317 or Aliivibrio_sp._A13_bc59__testmultiplegenomes.RAST.CDS.1318 or Aliivibrio_sp._A13_bc59__testmultiplegenomes.RAST.CDS.1316 or Aliivibrio_sp._A13_bc59__testmultiplegenomes.RAST.CDS.1315

26. putrescineornithine antiporter periplasm
   Putrescine [extracellular space] + Ornithine [cytosol] <-> Ornithine [extracellular space] + Putrescine [cytosol]
   Genes: Aliivibrio_sp._A13_bc59__testmultiplegenomes.RAST.CDS.3505

27. monosaccharide transporting ATPase, EC 3.6.3.17
   ATP [cytosol] + H2O [cytosol] + D-Ribose [extracellular space] -> H+ [cytosol] + ADP [cytosol] + Phosphate [cytosol] + D-Ribose [cytosol]
   Genes: Aliivibrio_sp._A13_bc59__testmultiplegenomes.RAST.CDS.1102 or Aliivibrio_sp._A13_bc59__testmultiplegenomes.RAST.CDS.1103 or Aliivibrio_sp._A13_bc59__testmultiplegenomes.RAST.CDS.1100 or Aliivibrio_sp._A13_bc59__testmultiplegenomes.RAST.CDS.1101

28. putrescine transport via ABC system, EC 3.6.3.31
   ATP [cytosol] + H2O [cytosol] + Putrescine [extracellular space] -> H+ [cytosol] + ADP [cytosol] + Phosphate [cytosol] + Putrescine [cytosol]
   Genes: Aliivibrio_sp._A13_bc59__testmultiplegenomes.RAST.CDS.947 or (Aliivibrio_sp._A13_bc59__testmultiplegenomes.RAST.CDS.948 or Aliivibrio_sp._A13_bc59__testmultiplegenomes.RAST.CDS.949) or (Aliivibrio_sp._A13_bc59__testmultiplegenomes.RAST.CDS.945 or Aliivibrio_sp._A13_bc59__testmultiplegenomes.RAST.CDS.3361) or Aliivibrio_sp._A13_bc59__testmultiplegenomes.RAST.CDS.946

29. ATP phosphohydrolase polar amino acid importing, EC 3.6.3.21
   ATP [cytosol] + H2O [cytosol] + L-Histidine [extracellular space] -> H+ [cytosol] + ADP [cytosol] + Phosphate [cytosol] + L-Histidine [cytosol]
   Genes: Aliivibrio_sp._A13_bc59__testmultiplegenomes.RAST.CDS.1317 or Aliivibrio_sp._A13_bc59__testmultiplegenomes.RAST.CDS.1315

30. TRANS RXNBWI 115637cemaizeexpHIS
   H+ [extracellular space] + L-Histidine [extracellular space] <-> H+ [cytosol] + L-Histidine [cytosol]
   Genes: unknown gene

31. TRANS RXNAVI 26732cebrachyexpCPD 3609, EC 3.6.3.18, 3.6.3.19, 3.A.1.1.-
   ATP [cytosol] + H2O [cytosol] + Maltose [extracellular space] -> H+ [cytosol] + ADP [cytosol] + Phosphate [cytosol] + Maltose [cytosol]
   Genes: (Aliivibrio_sp._A13_bc59__testmultiplegenomes.RAST.CDS.3539 or Aliivibrio_sp._A13_bc59__testmultiplegenomes.RAST.CDS.3085 or Aliivibrio_sp._A13_bc59__testmultiplegenomes.RAST.CDS.2836 or Aliivibrio_sp._A13_bc59__testmultiplegenomes.RAST.CDS.2871 or Aliivibrio_sp._A13_bc59__testmultiplegenomes.RAST.CDS.892 or Aliivibrio_sp._A13_bc59__testmultiplegenomes.RAST.CDS.3169) or Aliivibrio_sp._A13_bc59__testmultiplegenomes.RAST.CDS.3362 or (Aliivibrio_sp._A13_bc59__testmultiplegenomes.RAST.CDS.2010 or Aliivibrio_sp._A13_bc59__testmultiplegenomes.RAST.CDS.2835) or (Aliivibrio_sp._A13_bc59__testmultiplegenomes.RAST.CDS.3168 or Aliivibrio_sp._A13_bc59__testmultiplegenomes.RAST.CDS.2870 or Aliivibrio_sp._A13_bc59__testmultiplegenomes.RAST.CDS.3086 or Aliivibrio_sp._A13_bc59__testmultiplegenomes.RAST.CDS.2834) or Aliivibrio_sp._A13_bc59__testmultiplegenomes.RAST.CDS.3363 or (Aliivibrio_sp._A13_bc59__testmultiplegenomes.RAST.CDS.3174 or Aliivibrio_sp._A13_bc59__testmultiplegenomes.RAST.CDS.2832 or Aliivibrio_sp._A13_bc59__testmultiplegenomes.RAST.CDS.2872 or Aliivibrio_sp._A13_bc59__testmultiplegenomes.RAST.CDS.3088) or (Aliivibrio_sp._A13_bc59__testmultiplegenomes.RAST.CDS.3167 or Aliivibrio_sp._A13_bc59__testmultiplegenomes.RAST.CDS.2869 or Aliivibrio_sp._A13_bc59__testmultiplegenomes.RAST.CDS.2833 or Aliivibrio_sp._A13_bc59__testmultiplegenomes.RAST.CDS.3087)

32. nickel transport via ABC system, EC 3.6.3.24, 7.2.2.i
   ATP [cytosol] + H2O [cytosol] + Nickel [extracellular space] -> H+ [cytosol] + ADP [cytosol] + Phosphate [cytosol] + Nickel [cytosol]
   Genes: (Aliivibrio_sp._A13_bc59__testmultiplegenomes.RAST.CDS.263 or Aliivibrio_sp._A13_bc59__testmultiplegenomes.RAST.CDS.262) or (Aliivibrio_sp._A13_bc59__testmultiplegenomes.RAST.CDS.3403 or Aliivibrio_sp._A13_bc59__testmultiplegenomes.RAST.CDS.260) or Aliivibrio_sp._A13_bc59__testmultiplegenomes.RAST.CDS.239 or Aliivibrio_sp._A13_bc59__testmultiplegenomes.RAST.CDS.238 or Aliivibrio_sp._A13_bc59__testmultiplegenomes.RAST.CDS.236 or Aliivibrio_sp._A13_bc59__testmultiplegenomes.RAST.CDS.237 or (Aliivibrio_sp._A13_bc59__testmultiplegenomes.RAST.CDS.259 or Aliivibrio_sp._A13_bc59__testmultiplegenomes.RAST.CDS.3402 or Aliivibrio_sp._A13_bc59__testmultiplegenomes.RAST.CDS.2265 or Aliivibrio_sp._A13_bc59__testmultiplegenomes.RAST.CDS.2266) or Aliivibrio_sp._A13_bc59__testmultiplegenomes.RAST.CDS.240

33. thiamine transport via ABC system, EC 7.6.2.p
   ATP [cytosol] + H2O [cytosol] + Thiamin [extracellular space] -> H+ [cytosol] + ADP [cytosol] + Phosphate [cytosol] + Thiamin [cytosol]
   Genes: (Aliivibrio_sp._A13_bc59__testmultiplegenomes.RAST.CDS.2574 or Aliivibrio_sp._A13_bc59__testmultiplegenomes.RAST.CDS.2575) and Aliivibrio_sp._A13_bc59__testmultiplegenomes.RAST.CDS.2573 and Aliivibrio_sp._A13_bc59__testmultiplegenomes.RAST.CDS.2576

34. Thiamine transporter
   H+ [extracellular space] + Thiamin [extracellular space] <-> H+ [cytosol] + Thiamin [cytosol]
   Genes: unknown gene

35. Glycine betaine transport via ABC system, EC 3.A.1.12.-
   ATP [cytosol] + H2O [cytosol] + Glycine betaine [extracellular space] -> H+ [cytosol] + ADP [cytosol] + Phosphate [cytosol] + Glycine betaine [cytosol]
   Genes: (Aliivibrio_sp._A13_bc59__testmultiplegenomes.RAST.CDS.3420 or Aliivibrio_sp._A13_bc59__testmultiplegenomes.RAST.CDS.3130) or Aliivibrio_sp._A13_bc59__testmultiplegenomes.RAST.CDS.3128 or Aliivibrio_sp._A13_bc59__testmultiplegenomes.RAST.CDS.3129

36. Glycine betaine transport via proton symport reversible, EC 2.A.1.6.-
   Glycine betaine [extracellular space] + H+ [extracellular space] <-> H+ [cytosol] + Glycine betaine [cytosol]
   Genes: Aliivibrio_sp._A13_bc59__testmultiplegenomes.RAST.CDS.254 or Aliivibrio_sp._A13_bc59__testmultiplegenomes.RAST.CDS.710 or Aliivibrio_sp._A13_bc59__testmultiplegenomes.RAST.CDS.1040

37. D methionine transport via ABC system, EC 7.4.2.j
   ATP [cytosol] + H2O [cytosol] + D-Methionine [extracellular space] -> H+ [cytosol] + ADP [cytosol] + Phosphate [cytosol] + D-Methionine [cytosol]
   Genes: Aliivibrio_sp._A13_bc59__testmultiplegenomes.RAST.CDS.246 and Aliivibrio_sp._A13_bc59__testmultiplegenomes.RAST.CDS.245

38. Vitamin ABC transport
   ATP [cytosol] + H2O [cytosol] + cbl3 [extracellular space] -> H+ [cytosol] + ADP [cytosol] + Phosphate [cytosol] + cbl3 [cytosol]
   Genes: Aliivibrio_sp._A13_bc59__testmultiplegenomes.RAST.CDS.3518

39. ATP phosphohydrolase ferric ion transporting, EC 3.6.3.30, 7.2.2.e
   ATP [cytosol] + H2O [cytosol] + Iron (Fe3+) [extracellular space] -> H+ [cytosol] + ADP [cytosol] + Phosphate [cytosol] + Iron (Fe3+) [cytosol]
   Genes: unknown gene

40. Uracil permease, EC 2.A.40.-.-
   H+ [extracellular space] + Uracil [extracellular space] <-> H+ [cytosol] + Uracil [cytosol]
   Genes: Aliivibrio_sp._A13_bc59__testmultiplegenomes.RAST.CDS.1680 or Aliivibrio_sp._A13_bc59__testmultiplegenomes.RAST.CDS.1680

41. TRANS RXNBWI 115572cemaizeexpHYPOXANTHINE
   H+ [extracellular space] + Hypoxanthine [extracellular space] <-> H+ [cytosol] + Hypoxanthine [cytosol]
   Genes: Aliivibrio_sp._A13_bc59__testmultiplegenomes.RAST.CDS.3144

42. TRANS RXN 206ce, EC 2.A.40.-.-
   H+ [extracellular space] + Xanthine [extracellular space] <-> H+ [cytosol] + Xanthine [cytosol]
   Genes: Aliivibrio_sp._A13_bc59__testmultiplegenomes.RAST.CDS.2427 or Aliivibrio_sp._A13_bc59__testmultiplegenomes.RAST.CDS.2427

43. Transport of deoxycytidine extracellular
   Deoxycytidine [extracellular space] + H+ [extracellular space] <-> H+ [cytosol] + Deoxycytidine [cytosol]
   Genes: Aliivibrio_sp._A13_bc59__testmultiplegenomes.RAST.CDS.952 or Aliivibrio_sp._A13_bc59__testmultiplegenomes.RAST.CDS.681 or Aliivibrio_sp._A13_bc59__testmultiplegenomes.RAST.CDS.1781 or Aliivibrio_sp._A13_bc59__testmultiplegenomes.RAST.CDS.60

44. TRANS RXNBWI 115525cemaizeexpNA plus
   2 H+ [cytosol] + Sodium [extracellular space] <-> 2 H+ [extracellular space] + Sodium [cytosol]
   Genes: Aliivibrio_sp._A13_bc59__testmultiplegenomes.RAST.CDS.1052 or Aliivibrio_sp._A13_bc59__testmultiplegenomes.RAST.CDS.1673 or Aliivibrio_sp._A13_bc59__testmultiplegenomes.RAST.CDS.2353 or (Aliivibrio_sp._A13_bc59__testmultiplegenomes.RAST.CDS.3756 and Aliivibrio_sp._A13_bc59__testmultiplegenomes.RAST.CDS.889) or Aliivibrio_sp._A13_bc59__testmultiplegenomes.RAST.CDS.3756 or Aliivibrio_sp._A13_bc59__testmultiplegenomes.RAST.CDS.2114 or (Aliivibrio_sp._A13_bc59__testmultiplegenomes.RAST.CDS.467 or Aliivibrio_sp._A13_bc59__testmultiplegenomes.RAST.CDS.2767) or Aliivibrio_sp._A13_bc59__testmultiplegenomes.RAST.CDS.1570 or Aliivibrio_sp._A13_bc59__testmultiplegenomes.RAST.CDS.1572 or Aliivibrio_sp._A13_bc59__testmultiplegenomes.RAST.CDS.1569 or Aliivibrio_sp._A13_bc59__testmultiplegenomes.RAST.CDS.1571 or Aliivibrio_sp._A13_bc59__testmultiplegenomes.RAST.CDS.3390 or Aliivibrio_sp._A13_bc59__testmultiplegenomes.RAST.CDS.2694 or Aliivibrio_sp._A13_bc59__testmultiplegenomes.RAST.CDS.2927

45. Alanine Sodium symporter
   L-Alanine [extracellular space] + Sodium [extracellular space] -> L-Alanine [cytosol] + Sodium [cytosol]
   Genes: Aliivibrio_sp._A13_bc59__testmultiplegenomes.RAST.CDS.1774 or Aliivibrio_sp._A13_bc59__testmultiplegenomes.RAST.CDS.1829

46. TRANS RXNBWI 115637cemaizeexpL ALPHA ALANINE
   L-Alanine [extracellular space] + H+ [extracellular space] <-> H+ [cytosol] + L-Alanine [cytosol]
   Genes: Aliivibrio_sp._A13_bc59__testmultiplegenomes.RAST.CDS.1829 or Aliivibrio_sp._A13_bc59__testmultiplegenomes.RAST.CDS.1774

47. TRANS RXNBWI 115637cemaizeexpL ASPARTATE
   L-Aspartate [extracellular space] + H+ [extracellular space] <-> H+ [cytosol] + L-Aspartate [cytosol]
   Genes: Aliivibrio_sp._A13_bc59__testmultiplegenomes.RAST.CDS.746 or Aliivibrio_sp._A13_bc59__testmultiplegenomes.RAST.CDS.613

48. nonpolar amino acid transporting ATPase, EC 3.6.3.22
   ATP [cytosol] + H2O [cytosol] + L-Methionine [extracellular space] -> H+ [cytosol] + ADP [cytosol] + Phosphate [cytosol] + L-Methionine [cytosol]
   Genes: (Aliivibrio_sp._A13_bc59__testmultiplegenomes.RAST.CDS.245 and Aliivibrio_sp._A13_bc59__testmultiplegenomes.RAST.CDS.246) or Aliivibrio_sp._A13_bc59__testmultiplegenomes.RAST.CDS.247

49. TRANS RXNBWI 115637cemaizeexpMET
   H+ [extracellular space] + L-Methionine [extracellular space] <-> H+ [cytosol] + L-Methionine [cytosol]
   Genes: unknown gene

50. D glucose transport via PEP Pyr PTS
   D-Glucose [extracellular space] + Phosphoenolpyruvate [cytosol] -> Pyruvate [cytosol] + D-Glucose 6-phosphate [cytosol]
   Genes: (Aliivibrio_sp._A13_bc59__testmultiplegenomes.RAST.CDS.3270 or Aliivibrio_sp._A13_bc59__testmultiplegenomes.RAST.CDS.1649) or Aliivibrio_sp._A13_bc59__testmultiplegenomes.RAST.CDS.883 or Aliivibrio_sp._A13_bc59__testmultiplegenomes.RAST.CDS.1650 or (Aliivibrio_sp._A13_bc59__testmultiplegenomes.RAST.CDS.1467 or Aliivibrio_sp._A13_bc59__testmultiplegenomes.RAST.CDS.2842) or (Aliivibrio_sp._A13_bc59__testmultiplegenomes.RAST.CDS.2917 or Aliivibrio_sp._A13_bc59__testmultiplegenomes.RAST.CDS.3600) or Aliivibrio_sp._A13_bc59__testmultiplegenomes.RAST.CDS.1648 or (Aliivibrio_sp._A13_bc59__testmultiplegenomes.RAST.CDS.1467 or Aliivibrio_sp._A13_bc59__testmultiplegenomes.RAST.CDS.2842) or Aliivibrio_sp._A13_bc59__testmultiplegenomes.RAST.CDS.883

51. Glucose 6 phosphate transport via phosphate antiport
   2 Phosphate [cytosol] + D-Glucose 6-phosphate [extracellular space] <-> 2 Phosphate [extracellular space] + D-Glucose 6-phosphate [cytosol]
   Genes: Aliivibrio_sp._A13_bc59__testmultiplegenomes.RAST.CDS.3210

52. TRANS RXNBWI 115637cemaizeexpLEU
   H+ [extracellular space] + L-Leucine [extracellular space] <-> H+ [cytosol] + L-Leucine [cytosol]
   Genes: unknown gene

53. TRANS RXNBWI 115637cemaizeexpILE
   H+ [extracellular space] + L-Isoleucine [extracellular space] <-> H+ [cytosol] + L-Isoleucine [cytosol]
   Genes: unknown gene

54. folate transport via proton simport
   Folate [extracellular space] + H+ [extracellular space] <-> H+ [cytosol] + Folate [cytosol]
   Genes: unknown gene

55. TRANS RXNBWI 115637cemaizeexpTHR
   H+ [extracellular space] + L-Threonine [extracellular space] <-> H+ [cytosol] + L-Threonine [cytosol]
   Genes: unknown gene

56. TRANS RXNBWI 115637cemaizeexpTYR, EC 2.A.3.1.-
   H+ [extracellular space] + L-Tyrosine [extracellular space] <-> H+ [cytosol] + L-Tyrosine [cytosol]
   Genes: Aliivibrio_sp._A13_bc59__testmultiplegenomes.RAST.CDS.757 or Aliivibrio_sp._A13_bc59__testmultiplegenomes.RAST.CDS.756 or Aliivibrio_sp._A13_bc59__testmultiplegenomes.RAST.CDS.782

57. TRANS RXNBWI 115637cemaizeexpPHE, EC 2.A.3.1.-
   H+ [extracellular space] + L-Phenylalanine [extracellular space] <-> H+ [cytosol] + L-Phenylalanine [cytosol]
   Genes: unknown gene

58. TRANS RXNBWI 115637cemaizeexpSER, EC 2.A.42.-.-
   H+ [extracellular space] + L-Serine [extracellular space] <-> H+ [cytosol] + L-Serine [cytosol]
   Genes: Aliivibrio_sp._A13_bc59__testmultiplegenomes.RAST.CDS.762

59. Pantothenate reversible transport via proton symport
   H+ [extracellular space] + pnto_R [extracellular space] <-> H+ [cytosol] + pnto_R [cytosol]
   Genes: unknown gene

60. Nicotinate transport Plasma membrane
   Nicotinate [extracellular space] <-> Nicotinate [cytosol]
   Genes: unknown gene

61. Inorganic phosphate transporter, EC 2.A.20.-.-
   H+ [cytosol] + Phosphate [cytosol] -> H+ [extracellular space] + Phosphate [extracellular space]
   Genes: Aliivibrio_sp._A13_bc59__testmultiplegenomes.RAST.CDS.1980

62. phosphate transport inout via three Na plus symporter, EC 2.A.58.-.-
   3 Sodium [extracellular space] + Phosphate [extracellular space] -> Phosphate [cytosol] + 3 Sodium [cytosol]
   Genes: Aliivibrio_sp._A13_bc59__testmultiplegenomes.RAST.CDS.20

63. TRANS RXNBWI 115401cemaizeexpOH
   H2O [extracellular space] <-> H2O [cytosol]
   Genes: Aliivibrio_sp._A13_bc59__testmultiplegenomes.RAST.CDS.1134

64. TRANS RXN 173ce
   Ammonium [extracellular space] <-> Ammonium [cytosol]
   Genes: Aliivibrio_sp._A13_bc59__testmultiplegenomes.RAST.CDS.2748

65. CO2 transporter via diffusion
   CO2 [extracellular space] <-> CO2 [cytosol]
   Genes: unknown gene

66. TRANS RXNAVI 26568ce
   O2 [extracellular space] -> O2 [cytosol]
   Genes: unknown gene